Pathway: Integrated stress response (ISR) signaling pathway - Staphylococcus aureus subsp. aureus ST228/18341 (MRSA)
KEGG pathway saux04156
Organism: Staphylococcus aureus subsp. aureus ST228/18341 (MRSA) (Prokaryotes > Bacteria > Bacilli > Staphylococcus)
The steps and any description are KEGG's general ones. This genome's genes are matched to them by orthology.
Class: Cellular Processes > Cell growth and death

Genes:
* tRNA-Met-1 (SAI6T6_1013490): tRNA-Met [K14230]
* tRNA-Met-2 (SAI6T6_1013870): tRNA-Met [K14230]
* tRNA-Met-3 (SAI6T6_1013910): tRNA-Met [K14230]
* tRNA-Met-4 (SAI6T6_1013920): tRNA-Met [K14230]
* dnaK (SAI6T6_1011460): Chaperone protein DnaK [K04043]
* groL (SAI6T6_1014860): 60 kDa chaperonin [K04077; EC 5.6.1.7]
